AGORA2 Escherichia coli EPECa14: Fluorobenzoate degradation
Organism: Escherichia coli EPECa14
3 reactions and 1 gene.

reaction | equation | compartment | EC | gene rule | PMID
3-fluorocyclohexadiene-cis,cis-1,2-diol-1-carboxylate:NAD+oxidoreductase (decarboxylating) | 3-Fluorocyclohexadiene-cis,cis-1,2-diol-1-carboxylate + NAD+ → 3-Fluorocatechol + CO2 + NADH | cytosol | - | WP_000347630.1 | -
4-fluorocyclohexadiene-cis,cis-1,2-diol-1-carboxylate:NAD+oxidoreductase (decarboxylating) | 4-Fluorocyclohexadiene-cis,cis-1,2-diol-1-carboxylate + NAD+ ⇌ 4-Fluorocatechol + CO2 + NADH | cytosol | - | WP_000347630.1 | -
5-Fluorocyclohexadiene-cis,cis-1,2-diol-1-carboxylate:NAD+oxidoreductase (decarboxylating) | 5-Fluorocyclohexadiene-cis,cis-1,2-diol-1-carboxylate + NAD+ ⇌ 4-Fluorocatechol + CO2 + NADH | cytosol | - | WP_000347630.1 | -